A KEGG organism pathway
Organism: Acidithiobacillus sp. M4-SHS-6 (Prokaryotes > Bacteria > other Pseudomonadota > Acidithiobacillus)
Derived from the reference map by orthology, which does not show that the pathway is active here.
Only part of this genome's gene assignments is listed here.

Reaction sequence 1 (genes listed for only part of it):
(1) D-Fructose 6-phosphate => D-Glucosamine 6-phosphate. L-Glutamine + D-Fructose 6-phosphate <=> L-Glutamate + D-Glucosamine 6-phosphate (R00768, EC 2.6.1.16). Catalysed by glutamine---fructose-6-phosphate transaminase (isomerizing): glmS (ACJU26_00215).
(2) D-Glucosamine 6-phosphate <=> alpha-D-Glucosamine 1-phosphate. Reaction R02060.
(3) alpha-D-Glucosamine 1-phosphate => N-Acetyl-alpha-D-glucosamine 1-phosphate. Acetyl-CoA + alpha-D-Glucosamine 1-phosphate <=> CoA + N-Acetyl-alpha-D-glucosamine 1-phosphate (R05332, EC 2.3.1.157). Catalysed by bifunctional UDP-N-acetylglucosamine pyrophosphorylase / glucosamine-1-phosphate N-acetyltransferase: glmU (ACJU26_00210).
(4) N-Acetyl-alpha-D-glucosamine 1-phosphate => UDP-N-acetyl-alpha-D-glucosamine. UTP + N-Acetyl-alpha-D-glucosamine 1-phosphate <=> Diphosphate + UDP-N-acetyl-alpha-D-glucosamine (R00416, EC 2.7.7.23). Catalysed by bifunctional UDP-N-acetylglucosamine pyrophosphorylase / glucosamine-1-phosphate N-acetyltransferase: glmU.
(5) UDP-N-acetyl-alpha-D-glucosamine => UDP-N-acetyl-3-(1-carboxyvinyl)-D-glucosamine. Phosphoenolpyruvate + UDP-N-acetyl-alpha-D-glucosamine <=> UDP-N-acetyl-3-(1-carboxyvinyl)-D-glucosamine + Orthophosphate (R00660, EC 2.5.1.7). Catalysed by UDP-N-acetylglucosamine 1-carboxyvinyltransferase: murA (ACJU26_15140).
(6) UDP-N-acetyl-3-(1-carboxyvinyl)-D-glucosamine => UDP-N-acetylmuramate. Reaction R03191 or R03192.

Reaction sequence 2:
(1) alpha-D-Glucose => alpha-D-Glucose 6-phosphate. ATP + alpha-D-Glucose <=> ADP + alpha-D-Glucose 6-phosphate (R01786, EC 2.7.1.2). Catalysed by glucokinase: ACJU26_13575.
(2) alpha-D-Glucose 6-phosphate <=> D-Glucose 1-phosphate. D-Glucose 1-phosphate <=> alpha-D-Glucose 6-phosphate (R00959, EC 5.4.2.2). Catalysed by phosphoglucomutase: ACJU26_04320.
(3) D-Glucose 1-phosphate <=> UDP-glucose. UTP + D-Glucose 1-phosphate <=> Diphosphate + UDP-glucose (R00289, EC 2.7.7.9). Catalysed by UTP--glucose-1-phosphate uridylyltransferase: galU (ACJU26_02085).

Further reactions:
  UDP-glucose <=> UDP-alpha-D-galactose (R00291, EC 5.1.3.2). Catalysed by UDP-glucose 4-epimerase: galE (ACJU26_03165).
  Chitobiose => N-Acetyl-D-glucosamine. Chitobiose + H2O <=> 2 N-Acetyl-D-glucosamine (R00022, EC 3.2.1.52). Catalysed by beta-N-acetylhexosaminidase: nagZ (ACJU26_13495).
  alpha-D-Glucose 6-phosphate <=> beta-D-Fructose 6-phosphate (R02740, EC 5.3.1.9). Catalysed by glucose-6-phosphate isomerase: pgi (ACJU26_01580).
  alpha-D-Glucose 6-phosphate <=> D-Fructose 6-phosphate (R13199, EC 5.3.1.9). Catalysed by glucose-6-phosphate isomerase: pgi.
  D-Glucose 1-phosphate <=> ADP-glucose. ATP + D-Glucose 1-phosphate <=> Diphosphate + ADP-glucose (R00948, EC 2.7.7.27). Catalysed by glucose-1-phosphate adenylyltransferase: glgC (ACJU26_13560).

The pathway described above: Amino sugar and nucleotide sugar metabolism - Acidithiobacillus sp. M4-SHS-6
KEGG pathway acms00520
Class: Metabolism > Glycan biosynthesis and metabolism

Modules complete in this genome:
  UDP-Glc biosynthesis, Glc => UDP-Glc (M00549)
  UDP-GlcNAc biosynthesis, prokaryotes, Fru-6P => UDP-GlcNAc (M00909)
  UDP-MurNAc biosynthesis, Fru-6P => UDP-MurNAc (M00995)
  UDP-Galf biosynthesis, UDP-Glc => UDP-Galf (M01004)
